KBase model GCF_000014265.1: Ubiquinone and other terpenoid-quinone biosynthesis
Organism: Trichodesmium erythraeum IMS101
18 reactions and 13 genes.
The model file names no subsystems; reactions are grouped by the subsystem or pathway that their identifiers have in BiGG, VMH, KEGG or MetaCyc, so a group may be only a fragment of its pathway.

- 2-Oxoglutarate + L-Tyrosine <-> L-Glutamate + p-hydroxyphenylpyruvate in the cytosol. L-Tyrosine:2-oxoglutarate aminotransferase (EC 2.6.1.1, 2.6.1.5, 2.6.1.57), encoded by (TERY_RS01355 and TERY_RS16930 and TERY_RS04430) or TERY_RS16930 or TERY_RS22660.
- O2 + p-hydroxyphenylpyruvate <-> CO2 + Homogentisate in the cytosol. 4-Hydroxyphenylpyruvate:oxygen oxidoreductase (hydroxylating,decarboxylating) (EC 1.13.11.27), encoded by TERY_RS20120.
- Chorismate <-> Isochorismate in the cytosol. Chorismate hydroxymutase (EC 5.4.4.2, 5.4.99.6), encoded by TERY_RS19575.
- 2-Oxoglutarate + H+ + Isochorismate -> CO2 + 2-Succinyl-5-enolpyruvyl-6-hydroxy-3-cyclohexene-1-carboxylate in the cytosol. 2-succinyl-5-enolpyruvyl-6-hydroxy-3-cyclohexene-1-carboxylate synthase (EC 2.2.1.9), encoded by TERY_RS19600.
- 2-Succinyl-5-enolpyruvyl-6-hydroxy-3-cyclohexene-1-carboxylate -> Pyruvate + SHCHC in the cytosol. 2-succinyl-6-hydroxy-2,4-cyclohexadiene-1-carboxylate synthase (EC 4.2.99.20), encoded by TERY_RS19560.
- SHCHC -> H2O + Succinylbenzoate in the cytosol. (1R,6R)-6-hydroxy-2-succinylcyclohexa-2,4-diene-1-carboxylate hydrolyase (2-succinylbenzoate-forming) (EC 4.2.1.113), encoded by TERY_RS19555.
- ATP + CoA + Succinylbenzoate -> PPi + AMP + H+ + Succinylbenzoyl-CoA in the cytosol. O-Succinylbenzoate:CoA ligase (AMP-forming) (EC 6.2.1.26), encoded by TERY_RS19550.
- Succinylbenzoyl-CoA -> CoA + 1-4-Dihydroxy-2-naphthoate in the cytosol. O-Succinylbenzoyl-CoA 1,4-dihydroxy-2-naphthoate-lyase (EC 4.1.3.36), encoded by TERY_RS19640.
- H+ + Succinylbenzoyl-CoA -> H2O + 1,4-Dihydroxy-2-naphthoyl-CoA in the cytosol. 4-(2-carboxyphenyl)-4-oxobutanoyl-CoA dehydratase (cyclizing) (EC 4.1.3.36), encoded by TERY_RS19640.
- S-Adenosyl-L-methionine + 2-Octaprenyl-6-methoxy-1,4-benzoquinone -> S-Adenosyl-homocysteine + H+ + 2-Octaprenyl-3-methyl-6-methoxy-1,4-benzoquinone in the cytosol. rxn03397_c0 (EC 2.1.1.201), no gene assigned.
- NADPH + O2 + H+ + 2-Octaprenyl-3-methyl-6-methoxy-1,4-benzoquinone -> H2O + NADP + 2-Octaprenyl-3-methyl-5-hydroxy-6-methoxy-1,4-benzoquinone in the cytosol. 2-Octaprenyl-3-methyl-6-methoxy-1,4-benzoquinone ,NADPH2:oxygen oxidoreductase (EC 1.14.13.-), no gene assigned.
- S-Adenosyl-L-methionine + 2-Octaprenyl-3-methyl-5-hydroxy-6-methoxy-1,4-benzoquinone -> S-Adenosyl-homocysteine + H+ + Ubiquinone-8 in the cytosol. 3-demethylubiquinone-9 3-o-methyltransferase (EC 2.1.1.64), no gene assigned.
- Chorismate -> Pyruvate + 4-Hydroxybenzoate in the cytosol. chorismate pyruvate-lyase (4-hydroxybenzoate-forming) (EC 4.1.3.40), no gene assigned.
- 4-Hydroxybenzoate + Solanesyl diphosphate <-> PPi + H+ + Nonaprenyl-4-hydroxybenzoate in the cytosol. solanesyl-diphosphate:4-hydroxybenzoate nonaprenyltransferase (EC 2.5.1.39), encoded by TERY_RS01060.
- 4-Hydroxybenzoate + Farnesylfarnesylgeraniol -> PPi + H+ + 3-Octaprenyl-4-hydroxybenzoate in the cytosol. all-trans-octaprenyl-diphosphate:4-hydroxybenzoate 3-octaprenyltransferase (EC 2.5.1.-, 2.5.1.39), encoded by TERY_RS01060.
- H+ + 3-Octaprenyl-4-hydroxybenzoate -> CO2 + 2-Octaprenylphenol in the cytosol. 3-octaprenyl-4-hydroxybenzoate carboxy-lyase (EC 4.1.1.-), no gene assigned.
- NADPH + O2 + H+ + 2-Octaprenylphenol -> H2O + NADP + 2-Octaprenyl-6-hydroxyphenol in the cytosol. rxn03394 (EC 1.14.13.-), encoded by TERY_RS18400.
- S-Adenosyl-L-methionine + 2-Octaprenyl-6-hydroxyphenol -> S-Adenosyl-homocysteine + H+ + 2-Octaprenyl-6-methoxyphenol in the cytosol. S-adenosyl-L-methionine:3-(all-trans-octaprenyl)benzene-1,2-diol 2-O-methyltransferase (EC 2.1.1.222), no gene assigned.

Genes: TERY_RS19640, TERY_RS01060, TERY_RS19560, TERY_RS01355, TERY_RS16930, TERY_RS04430, TERY_RS22660, TERY_RS20120, TERY_RS19600, TERY_RS18400, TERY_RS19550, TERY_RS19575, TERY_RS19555